CP053697 (sDiegoMart/coralme): Murein Biosynthesis
Organism: an organism or community that the file does not name
12 reactions and 9 genes.
The model file names no subsystems; reactions are grouped by the subsystem or pathway that their identifiers have in BiGG, VMH, KEGG or MetaCyc, so a group may be only a fragment of its pathway.

- H2O + Two linked disacharide pentapeptide and tripeptide murein units (uncrosslinked, middle of chain) => D-Alanine + Two linked disacharide tetrapeptide and tripeptide murein units (uncrosslinked, middle of chain) in the periplasm. Murein D,D-carboxypeptidase (murein5p3p) (periplasm) (EC 3.4.16.4, 3.4.21.-), encoded by G_PA14_12100 [HNE05_14915] or G_PA14_24690 [HNE05_06465].
- 2 Undecaprenyl-diphospho-N-acetylmuramoyl-(N-acetylglucosamine)-L-ala-D-glu-meso-2,6-diaminopimeloyl-D-ala-D-ala [cytosol] => 2 H+ [cytosol] + 2 Undecaprenyl diphosphate [cytosol] + Two linked disacharide pentapeptide murein units (uncrosslinked, middle of chain) [periplasm]. Murein polymerizing transglycosylase (EC 2.4.1.-, 2.4.1.129), encoded by (G_PA14_62200 [HNE05_02395] and G_PA14_57360 [HNE05_13900] and G_PA14_60390 [HNE05_14480]) or (G_PA14_66670 [HNE05_15730] and G_PA14_57360 [HNE05_13900] and G_PA14_60390 [HNE05_14480]) or (G_PA14_04950 [HNE05_19370] and G_PA14_57360 [HNE05_13900] and G_PA14_60390 [HNE05_14480]).
- Two linked disacharide pentapeptide murein units (uncrosslinked, middle of chain) => D-Alanine + Two disacharide linked murein units, pentapeptide crosslinked tetrapeptide (A2pm->D-ala) (middle of chain) in the periplasm. Murein crosslinking transpeptidase 1A:(A2pm->D-ala) (periplasm) (EC 2.4.1.-, 2.4.1.129), encoded by G_PA14_12060 [HNE05_14935] or G_PA14_57425 [HNE05_13925] or G_PA14_62200 [HNE05_02395] or G_PA14_66670 [HNE05_15730].
- H2O + Two disacharide linked murein units, pentapeptide crosslinked tetrapeptide (A2pm->D-ala) (middle of chain) => D-Alanine + Two disacharide linked murein units, tetrapeptide corsslinked tetrapeptide (A2pm->D-ala) (middle of chain) in the periplasm. Murein D,D-carboxypeptidase (murein5px4p) (periplasm) (EC 3.4.16.4, 3.4.21.-), encoded by G_PA14_12100 [HNE05_14915] or G_PA14_24690 [HNE05_06465].
- H2O + Two disacharide linked murein units, pentapeptide crosslinked tetrapeptide (A2pm->D-ala) (middle of chain) => D-Alanyl-D-alanine + Two disacharide linked murein units, tripeptide crosslinked tetrapeptide (A2pm->D-ala) (middle of chain) in the periplasm. Murein L,D-carboxypeptidase (murein5px4p) (periplasm) (EC 3.4.17.13), no gene assigned.
- Two linked disacharide pentapeptide murein units (uncrosslinked, middle of chain) => D-Alanyl-D-alanine + Two disacharide linked murein units, pentapeptide corsslinked tripeptide (A2pm->A2pm) (middle of chain) in the periplasm. Murein crosslinking transpeptidase 1B:(A2pm->A2pm) (periplasm) (EC 2.4.1.-, 2.4.1.129), encoded by G_PA14_62200 [HNE05_02395] or G_PA14_66670 [HNE05_15730].
- H2O + Two disacharide linked murein units, pentapeptide corsslinked tripeptide (A2pm->A2pm) (middle of chain) => D-Alanyl-D-alanine + Two disacharide linked murein units, tripeptide crosslinked tripeptide (A2pm->A2pm) (middle of chain) in the periplasm. Murein L,D-carboxypeptidase (murein5px3p) (periplasm) (EC 3.4.17.13), no gene assigned.
- H2O + Two linked disacharide pentapeptide murein units (uncrosslinked, middle of chain) => D-Alanine + Two linked disacharide pentapeptide and tetrapeptide murein units (uncrosslinked, middle of chain) in the periplasm. Murein D,D-carboxypeptidase (murein5p5p) (periplasm) (EC 3.4.16.4, 3.4.21.-), encoded by G_PA14_12100 [HNE05_14915] or G_PA14_24690 [HNE05_06465].
- H2O + Two linked disacharide pentapeptide and tetrapeptide murein units (uncrosslinked, middle of chain) => D-Alanine + Two linked disacharide tetrapeptide murein units (uncrosslinked, middle of chain) in the periplasm. Murein D,D-carboxypeptidase (murein5p4p) (periplasm) (EC 3.4.16.4, 3.4.21.-), encoded by G_PA14_12100 [HNE05_14915] or G_PA14_24690 [HNE05_06465].
- Undecaprenyl-diphospho-N-acetylmuramoyl-(N-acetylglucosamine)-L-ala-D-glu-meso-2,6-diaminopimeloyl-D-ala-D-ala [cytosol] + Two linked disacharide pentapeptide murein units (uncrosslinked, middle of chain) [periplasm] => H+ [cytosol] + Undecaprenyl diphosphate [cytosol] + Three linked disacharide pentapeptide murein units (uncrosslinked, middle of chain) [periplasm]. Murein polymerizing transglycosylase 2 (three linked units) (EC 2.4.1.-, 2.4.1.129), encoded by (G_PA14_62200 [HNE05_02395] and G_PA14_57360 [HNE05_13900] and G_PA14_60390 [HNE05_14480]) or (G_PA14_66670 [HNE05_15730] and G_PA14_57360 [HNE05_13900] and G_PA14_60390 [HNE05_14480]) or (G_PA14_04950 [HNE05_19370] and G_PA14_57360 [HNE05_13900] and G_PA14_60390 [HNE05_14480]).
- Three linked disacharide pentapeptide murein units (uncrosslinked, middle of chain) => 2 D-Alanine + Three disacharide linked murein units (pentapeptide crosslinked tetrapeptide (A2pm->D-ala) tetrapeptide corsslinked tetrapeptide (A2pm->D-ala)) (middle of chain) in the periplasm. Murein crosslinking transpeptidase 1A:(A2pm->D-ala) (periplasm) (EC 2.4.1.-, 2.4.1.129), encoded by G_PA14_57425 [HNE05_13925] or G_PA14_66670 [HNE05_15730] or G_PA14_62200 [HNE05_02395].
- H2O + Three disacharide linked murein units (pentapeptide crosslinked tetrapeptide (A2pm->D-ala) tetrapeptide corsslinked tetrapeptide (A2pm->D-ala)) (middle of chain) => D-Alanine + Three disacharide linked murein units (tetrapeptide crosslinked tetrapeptide (A2pm->D-ala) & tetrapeptide corsslinked tetrapeptide (A2pm->D-ala)) (middle of chain) in the periplasm. Murein D,D-carboxypeptidase (murein5px4px4p) (periplasm) (EC 3.4.16.4, 3.4.21.-), encoded by G_PA14_12100 [HNE05_14915] or G_PA14_24690 [HNE05_06465].

Genes: G_PA14_12060, G_PA14_57425, G_PA14_62200, G_PA14_66670, G_PA14_12100, G_PA14_24690, G_PA14_57360, G_PA14_60390, G_PA14_04950